panAbiotrophia (opencobra/cobratoolbox): Cholesterol metabolism
Organism: Abiotrophia defectiva ATCC 49176
4 reactions and 3 genes.

- Dimethylallyl diphosphate + Isopentenyl diphosphate → Geranyl diphosphate + Diphosphate in the cytosol. Dimethylallyltranstransferase (EC 2.5.1.1), encoded by 592010.4.peg.791 and unknown gene and 592010.4.peg.791 and 592010.4.peg.791.
- Geranyl diphosphate + Isopentenyl diphosphate → Farnesyl diphosphate + Diphosphate in the cytosol. Geranyltranstransferase (EC 2.5.1.10), encoded by 592010.4.peg.791 and unknown gene and 592010.4.peg.791 and 592010.4.peg.791.
- Farnesyl diphosphate + Isopentenyl diphosphate → 2-trans,6-trans,10-trans-geranylgeranyl diphosphate(3-) + Diphosphate in the cytosol. Farnesyltranstransferase (EC 2.5.1.29), encoded by 592010.4.peg.2709 or 592010.4.peg.791.
- Farnesyl diphosphate + Isopentenyl diphosphate → Diphosphate + trans,trans,cis-Geranylgeranyl diphosphate in the cytosol. Farnesyltranstransferase (Trans, Trans, Cis-Geranylgeranyl Diphosphate-Generating) (EC 2.5.1.-), encoded by 592010.4.peg.259.